Phenylalanine metabolism in Mycoplasma crocodyli MP145
Subsystem of KBase model GCF_000025845.1, a genome-scale metabolic model of Mycoplasma crocodyli MP145. It holds 4 reactions.
The model file names no subsystems; reactions are grouped by the subsystem or pathway that their identifiers have in BiGG, VMH, KEGG or MetaCyc, so a group may be only a fragment of its pathway.

1. rxn00970 (rxn00970_c0)
   NADH + Acetate + 2 H+ + 4-Hydroxybenzoate => 2 H2O + NAD + 4-Coumarate  (cytosol)

2. 4-hydroxy-2-oxopentanoate pyruvate-lyase (acetaldehyde-forming) (rxn00540_c0), EC 4.1.3.39
   Pyruvate + Acetaldehyde => 4-Hydroxy-2-oxovalerate  (cytosol)

3. 2-oxopent-4-enoate hydratase (rxn01893_c0), EC 4.2.1.80
   4-Hydroxy-2-oxovalerate => H2O + Oxopent-4-enoate  (cytosol)

4. L-phenylalanine ammonia-lyase (trans-cinnamate-forming) (rxn00495_c0), EC 4.3.1.24, 4.3.1.25, 4.3.1.5
   NH3 + (E)-Cinnamate => L-Phenylalanine  (cytosol)